mbry_add_from_modelseed_4 (xinlia/BuildGEM): Glycolysis / Gluconeogenesis
Organism: Methylocystis bryophila
25 reactions.
The model file names no subsystems; reactions are grouped by the subsystem or pathway that their identifiers have in BiGG, VMH, KEGG or MetaCyc, so a group may be only a fragment of its pathway.

reaction | equation | compartment | EC | gene rule | PMID
Ethanol:NADP+ oxidoreductase | NADP + Ethanol ⇌ NADPH + H+ + Acetaldehyde | cytosol | 1.1.1.2, 1.1.1.71 | - | -
Acetaldehyde:NAD+ oxidoreductase | H2O + NAD + Acetaldehyde ⇌ NADH + Acetate + 2 H+ | cytosol | 1.2.1.3, 1.2.1.5 | - | -
Acetate:CoA ligase (AMP-forming) | ATP + CoA + Acetate → PPi + AMP + Acetyl-CoA + H+ | cytosol | 6.2.1.1 | - | -
acetyl-CoA:enzyme N6-(dihydrolipoyl)lysine S-acetyltransferase | Acetyl-CoA + Dihydrolipoamide ⇌ CoA + S-Acetyldihydrolipoamide | cytosol | 2.3.1.12 | - | -
Acetaldehyde:NADP+ oxidoreductase | H2O + NADP + Acetaldehyde ⇌ NADPH + Acetate + 2 H+ | cytosol | 1.2.1.3, 1.2.1.4, 1.2.1.5 | - | -
Ethanol:NAD+ oxidoreductase | NAD + Ethanol ⇌ NADH + H+ + Acetaldehyde | cytosol | 1.1.1.1, 1.1.1.71 | - | -
ethanol:cytochrome c oxidoreductase | 2 Cytochrome cL + Ethanol ⇌ 2 Ferrocytochrome cL + Acetaldehyde | cytosol | 1.1.2.7 | - | -
pyruvate:thiamin diphosphate acetaldehydetransferase (decarboxylating) | CO2 + 2-Hydroxyethyl-ThPP → Pyruvate + TPP + H+ | cytosol | 1.2.4.1, 2.2.1.6, 4.1.1.1 | - | -
ATP:pyruvate 2-O-phosphotransferase | ATP + Pyruvate → ADP + Phosphoenolpyruvate + H+ | cytosol | 2.7.1.40 | - | -
2-phospho-D-glycerate hydro-lyase (phosphoenolpyruvate-forming) | 2-Phospho-D-glycerate ⇌ H2O + Phosphoenolpyruvate | cytosol | 4.2.1.11 | - | -
2-(alpha-Hydroxyethyl)thiamine diphosphate:lipoamide | Lipoamide + 2-Hydroxyethyl-ThPP → S-Acetyldihydrolipoamide + TPP | cytosol | 1.2.4.1 | - | -
2-Phospho-D-glycerate 2,3-phosphomutase | 2-Phospho-D-glycerate ⇌ 3-Phosphoglycerate | cytosol | 5.4.2.1, 5.4.2.11, 5.4.2.12 | - | -
ATP:3-phospho-D-glycerate 1-phosphotransferase | ATP + 3-Phosphoglycerate ⇌ ADP + 1,3-Bisphospho-D-glycerate | cytosol | 2.7.2.3 | - | -
D-Glyceraldehyde-3-phosphate:NAD+ oxidoreductase(phosphorylating) | Phosphate + NAD + Glyceraldehyde3-phosphate ⇌ 1,3-Bisphospho-D-glycerate + NADH + H+ | cytosol | 1.2.1.12, 1.2.1.59 | - | -
alpha-D-Glucose 1-phosphate 1,6-phosphomutase | Glucose-1-phosphate ⇌ D-glucose-6-phosphate | cytosol | 5.4.2.2, 5.4.2.5 | - | -
alpha-D-Glucose 6-phosphate ketol-isomerase | D-glucose-6-phosphate ⇌ beta-D-Glucose 6-phosphate | cytosol | 5.1.3.15, 5.3.1.9 | - | -
beta-D-Glucose 6-phosphate ketol-isomerase | beta-D-Glucose 6-phosphate ⇌ D-fructose-6-phosphate | cytosol | 5.3.1.9 | - | -
ATP:beta-D-glucose 6-phosphotransferase | beta-D-Glucose + ATP → ADP + H+ + beta-D-Glucose 6-phosphate | cytosol | 2.7.1.1, 2.7.1.2 | - | -
ATP:alpha-D-glucose 6-phosphotransferase | ALPHA-D-GLUCOSE + ATP → ADP + H+ + 6-O-phosphonato-alpha-D-glucopyranose | cytosol | 2.7.1.1, 2.7.1.2 | - | -
alpha-D-Glucose 6-phosphate ketol-isomerase | 6-O-phosphonato-alpha-D-glucopyranose ⇌ 6-O-phosphonato-beta-D-fructofuranose | cytosol | 5.3.1.9 | - | -
ATP:D-fructose-6-phosphate 1-phosphotransferase | 6-O-phosphonato-beta-D-fructofuranose + ATP → ADP + H+ + 1,6-di-O-phosphonato-beta-D-fructofuranose | cytosol | 2.7.1.11 | - | -
beta-D-fructose-1,6-bisphosphate D-glyceraldehyde-3-phosphate-lyase (glycerone-phosphate-forming) | 1,6-di-O-phosphonato-beta-D-fructofuranose ⇌ Glycerone-phosphate + Glyceraldehyde3-phosphate | cytosol | 4.1.2.13 | - | -
D-glyceraldehyde-3-phosphate aldose-ketose-isomerase | Glyceraldehyde3-phosphate ⇌ Glycerone-phosphate | cytosol | 5.3.1.1 | - | -
enzyme N6-(dihydrolipoyl)lysine:NAD+ oxidoreductase | Dihydrolipoamide-E + NAD ⇌ Enzyme N6-(lipoyl)lysine + NADH + H+ | cytosol | 1.8.1.4 | - | -
ATP:oxaloacetate carboxy-lyase (transphosphorylating;phosphoenolpyruvate-forming) | Oxaloacetate + ATP → ADP + CO2 + Phosphoenolpyruvate | cytosol | 4.1.1.49 | - | -